Exchange and demand reactions in an organism or community that the file does not name
Subsystem of HalomonasProkkamodelV1 (EnuhBlaise/Halomonas-elongata-Genome-Scale-Model), a genome-scale metabolic model of an organism or community that the file does not name. It holds 216 reactions.

Boundary reactions, extracellular space, leaves the system: (S)-Propane-1,2-diol; 2,3-diaminopropionate; H+; Bicarbonate; 2 Hydroxymethyl phenol; 3,4-Dihydroxybenzoate; L-Leucine; 3-Methylbutanoic acid; 4-Hydroxybenzaldehyde; 4-Hydroxybenzoate; L-Alanine; 5-Methylthio-D-ribose; L-Arabinose; L Arabinitol; 4-Aminobutanoate; Acetaldehyde; N-Acetyl-D-glucosamine; Acetate; Choline; N-Acetyl-D-mannosamine; N-Acetylneuraminate; R Acetoin; Adenosine; Inosine; Adenine; 2-Oxoglutarate; L-Malate; D-Alanyl-D-alanine; D-Alanine; L-Glutamine; Glycine; L-Serine; L-Threonine; L-Arginine; Cys-Gly; Maltose; Maltotriose; N-Acetyl-D-glucosamine(anhydrous)N-Acetylmuramic acid; D Arabinose; Arbutin; L-Lysine; Ornithine; L-Aspartate; L-Phenylalanine; L-Proline; Beta-Alanine; Cellobiose; Methanol; Butanesulfonate; Butanesulfonate; Butyrate (n-C4:0); Benzoate; 1,5-Diaminopentane; Catechol; Choline sulfate; Succinate; Formate; Oxalate; CO2; Carbon monoxide; L-Carnitine; Cytosine; Crotonobetaine; Cu+; Cyanate; L-Glutamate; Diacetyl; Deoxyadenosine; Decanoate (n-C10:0); 2-Dehydro-3-deoxy-D-gluconate; D-Lactate; Deoxyribose; D-Serine; D-Galacturonate; Ethanolamine; Ethanesulfonate; Ethanesulfonate; Ethanol; H2; Enterochelin; Fe-enterobactin; Formamide; D-Fructose; Fumarate; Sn-Glycero-3-phosphocholine; Sn-Glycero-3-phospho-1-inositol; Glycerophosphoserine; D-Galactose; L-Galactonate; D-Galactonate; D Galactarate; D-Galactarate; Galactitol; D-Glucosamine; Reduced glutathione; D-Gluconate; D Gluconate; D-Glucarate; D-Glucuronate; Glycerol 3-phosphate; D-Glyceraldehyde; Glycine betaine; Glycerol 2-phosphate; (R)-Glycerate; Glycolate; Glycerol; Guanosine; Oxidized glutathione; Hydrogen peroxide; Guanine; Hydrogen sulfide; 3-hydroxycinnamic acid; Hexanesulfonate; L-Histidine; 4-Hydroxyphenylacetate; 3-(3-hydroxy-phenyl)propionate; Hydroquinone; Hypoxanthine; Hexanoate (n-C6:0); Taurine; L-Isoleucine; Myo-Inositol; Isethionic acid; Isethionate; Lactose; L-Cysteate; L-Lactate; D-Malate; Maltoheptaose; Maltohexaose; Maltopentaose; Maltotetraose; D-Mannose; Two linked disacharide pentapeptide murein units (uncrosslinked, middle of chain); Two disacharide linked murein units, pentapeptide crosslinked tetrapeptide (A2pm->D-ala) (middle of chain); Two disacharide linked murein units, pentapeptide corsslinked tripeptide (A2pm->A2pm) (middle of chain); Three linked disacharide pentapeptide murein units (uncrosslinked, middle of chain); Three disacharide linked murein units (pentapeptide crosslinked tetrapeptide (A2pm->D-ala) tetrapeptide corsslinked tetrapeptide (A2pm->D-ala)) (middle of chain); Two disacharide linked murein units, tetrapeptide corsslinked tetrapeptide (A2pm->D-ala) (middle of chain); Three disacharide linked murein units (tetrapeptide crosslinked tetrapeptide (A2pm->D-ala) & tetrapeptide corsslinked tetrapeptide (A2pm->D-ala)) (middle of chain); Two linked disacharide pentapeptide and tetrapeptide murein units (uncrosslinked, middle of chain); Two linked disacharide tetrapeptide murein units (uncrosslinked, middle of chain); Two linked disacharide tetrapeptide and tripeptide murein units (uncrosslinked, middle of chain); Two linked disacharide pentapeptide and tripeptide murein units (uncrosslinked, middle of chain); L-Methionine; L Methionine S oxide; L methionine R oxide; Molybdate; Undecaprenyl-diphospho-N-acetylmuramoyl-(N-acetylglucosamine)-L-ala-D-glu-meso-2,6-diaminopimeloyl-D-ala-D-ala; Undecaprenyl diphosphate.

Boundary reactions, extracellular space, leaves the system: Methanesulfonate; Nitrite; Nitrate; Nitric oxide; Undecaprenyl diphosphate galactose-rhamnose-mannose-abequose-acetyl; Octanoate (n-C8:0); Phenylacetic acid; Propionate (n-C3:0); L-Prolinylglycine; O-Phospho-L-serine; Putrescine; Pyruvate; Urate; L-Tryptophan; L-Tyrosine; L-Valine; Spermidine; Urea; D-Ribose; Salmochelin-S4-Fe-III; Salmochelin-S4; Salicin; D-Sorbitol; Sulfite; Sulfur; Sucrose; Sulfoacetate; Sulfoacetate; L-tartrate; Thiamin; Trimethylamine; Trimethylamine N-oxide; Toluene; Trehalose; Thiosulfate; Undecaprenyl phosphate; Uracil; Xanthine; Xanthosine; D-Xylose; L-Xylulose.

Boundary reactions, extracellular space, both ways: D-Glucose; H2O; Chloride; Phosphate; Ammonium; Fe3+; Potassium; Calcium; Magnesium; Mn2+; Co2+; Zinc; Cu2+; O2; Fe2+; Sulfate.

Boundary reactions, cytosol, leaves the system: 2-Octaprenyl-6-hydroxyphenol; P-Cresol; 4-Hydroxy-benzyl alcohol; 5'-deoxyribose; Bis-molybdopterin guanine dinucleotide; Heme O; Lipoate (protein bound); Oxamate; Siroheme.